De Novo Triacylglycerol Biosynthesis TG(a-21:0/a-15:0/20:0) (PW148081)

Organism: Mus musculus
Category: Metabolic
Propagated by homology from PW039183

Summary
A triglyceride (TG, triacylglycerol, TAG, or triacylglyceride) is an ester derived from glycerol and three fatty acids. Triglycerides are the main constituents of body fat in humans and other animals, as well as vegetable fat. They are also present in the blood to enable the bidirectional transference of adipose fat and blood glucose from the liver, and are a major component of human skin oils. (Wikipedia) De novo biosynthesis of triglycerides is also known as the phosphatidic acid pathway, and it is mainly associated with the liver and adipose tissue. All membrane-localized enzymes are coloured dark green in the image. First, dihydroxyacetone phosphate (or glycerone phosphate) from glycolysis is used by the cytosolic enzyme glycerol-3-phosphate dehydrogenase [NAD(+)] to synthesize sn-glycerol 3-phosphate. Second, the mitochondrial outer membrane enzyme glycerol-3-phosphate acyltransferase esterifies an acyl-group to the sn-1 position of sn-glycerol 3-phosphate to form 1-acyl-sn-glycerol 3-phosphate (lysophosphatidic acid or LPA). The next three steps are localized to the endoplasmic reticulum membrane. The enzyme 1-acyl-sn-glycerol-3-phosphate acyltransferase converts LPA into phosphatidic acid (1,2-diacyl-sn-glycerol 3-phosphate) by esterifying an acyl-group to the sn-2 position of the glycerol backbone. Next, magnesium-dependent phosphatidate phosphatase catalyzes the conversion of phosphatidic acid into diacylglycerol. Last, the enzyme diacylglycerol O-acyltransferase synthesizes triacylglycerol from diacylglycerol and a fatty acyl-CoA.

Reactions among these elements
1. Dihydroxyacetone phosphate + NADH => Glycerol 3-phosphate + NAD; catalyst: Glycerol-3-phosphate dehydrogenase [NAD(+)], cytoplasmic (Gpd1)
2. Anteisoheneicosanoyl-CoA + Glycerol 3-phosphate => Coenzyme A + LysoPA(a-21:0/0:0); catalyst: Glycerol-3-phosphate acyltransferase (Gpam)
3. LysoPA(a-21:0/0:0) + Anteisopentadecanoyl-CoA => Coenzyme A + PA(a-21:0/a-15:0); catalyst: 1-Acyl-sn-glycerol-3-phosphate acyltransferase (Agpat2)
4. PA(a-21:0/a-15:0) + Water => DG(a-21:0/a-15:0/0:0) + Phosphate; catalyst: Phosphatidate phosphatase (Lpin1)
5. DG(a-21:0/a-15:0/0:0) + Eicosanoyl-CoA => TG(a-21:0/a-15:0/20:0) + Coenzyme A; catalyst: Diacylglycerol O-acyltransferase

Proteins
Glycerol-3-phosphate dehydrogenase [NAD(+)], cytoplasmic (Gpd1, P13707)

Metabolites
Anteisoheneicosanoyl-CoA; Anteisopentadecanoyl-CoA; Coenzyme A; DG(a-21:0/a-15:0/0:0); Dihydroxyacetone phosphate; Eicosanoyl-CoA; Glycerol 3-phosphate; Hydrogen Ion; LysoPA(a-21:0/0:0); NAD; NADH; PA(a-21:0/a-15:0); Phosphate; TG(a-21:0/a-15:0/20:0); Water